One subsystem of SalbSEED (Salb-GEM), a genome-scale metabolic model of Streptomyces albus J1074: 3 reactions and 4 genes.
The model file names no subsystems; reactions are grouped by the subsystem or pathway that their identifiers have in BiGG, VMH, KEGG or MetaCyc, so a group may be only a fragment of its pathway.

1. 4 ethylamino 2 hydroxy 6 isopropylamino 1 3 5 triazine ethylaminohydrolase c, EC 3.5.99.3
   H2O + 2-Chloro-4-hydroxy-6-amino-1,3,5-triazine <=> H+ + Cl- + Ammelide  (cytosol_0)
   Genes: XNR_4392

2. 4 Ethylamino 2 hydroxy 6 isopropylamino 1 3 5 triazine ethylaminohydrolase c, EC 3.5.4.43, 3.5.99.3
   H2O + H+ + Hydroxyatrazine <=> Ethylamine + N-Isopropylammelide  (cytosol_0)
   Genes: XNR_4392

3. biuret amidohydrolase, EC 3.5.1.84
   H2O + Biuret <=> NH3 + Allophanate  (cytosol_0)
   Genes: XNR_5784 or XNR_5595 or XNR_1581

Genes: XNR_4392, XNR_5784, XNR_5595, XNR_1581

Subsystem: Atrazine degradation